# Carbon fixation pathways in prokaryotes - Geobacter sp. SVR
KEGG pathway gev00720
Organism: Geobacter sp. SVR (Prokaryotes > Bacteria > Thermodesulfobacteriota > Geobacter)
Genes are placed on KEGG's reference pathway by orthology. The organism may not use every step.
Class: Metabolism > Energy metabolism

Phosphate acetyltransferase-acetate kinase pathway, acetyl-CoA => acetate (module M00579, complete in this genome)
1. Acetyl-CoA <=> Acetyl phosphate. Acetyl-CoA + Orthophosphate <=> CoA + Acetyl phosphate (R00230, EC 2.3.1.8). Catalysed by phosphate acetyltransferase: pta (GSVR_12610).
2. Acetyl phosphate <=> Acetate. ATP + Acetate <=> ADP + Acetyl phosphate (R00315, EC 2.7.2.1). Catalysed by acetate kinase: ackA (GSVR_20210).

Reductive citrate cycle (Arnon-Buchanan cycle) (module M00173, partly present)
1. Acetyl-CoA => Pyruvate. 2 Reduced ferredoxin + Acetyl-CoA + CO2 + 2 H+ <=> 2 Oxidized ferredoxin + Pyruvate + CoA (R01196, EC 1.2.7.1, 1.2.7.11). Catalysed by 2-oxoglutarate/2-oxoacid ferredoxin oxidoreductase subunit alpha: vorA (GSVR_17440), korA (GSVR_20120); 2-oxoglutarate/2-oxoacid ferredoxin oxidoreductase subunit beta: vorB (GSVR_17450), korB (GSVR_20130); pyruvate-ferredoxin/flavodoxin oxidoreductase: por_1 (GSVR_00450), poR (GSVR_23360), por_2 (GSVR_41950). Alternatively: Pyruvate + CoA + Oxidized flavodoxin <=> Acetyl-CoA + CO2 + Reduced flavodoxin (R10866, EC 1.2.8.1). Catalysed by pyruvate-ferredoxin/flavodoxin oxidoreductase: por_1, poR, por_2.
2. Pyruvate => Phosphoenolpyruvate. ATP + Pyruvate + Orthophosphate <=> AMP + Phosphoenolpyruvate + Diphosphate (R00206, EC 2.7.9.1). Catalysed by pyruvate, orthophosphate dikinase: ppdK (GSVR_40050).
3. Phosphoenolpyruvate => Oxaloacetate. Reaction R00345. No gene is listed for this step.
  Alternative to steps 2-3: Pyruvate => Oxaloacetate. ATP + Pyruvate + HCO3- <=> ADP + Orthophosphate + Oxaloacetate (R00344, EC 6.4.1.1). Catalysed by pyruvate carboxylase: pyc (GSVR_29890).
4. Oxaloacetate => (S)-Malate. (S)-Malate + NAD+ <=> Oxaloacetate + NADH + H+ (R00342, EC 1.1.1.37). Catalysed by malate dehydrogenase: mdh (GSVR_20100).
5. (S)-Malate <=> Fumarate. (S)-Malate <=> Fumarate + H2O (R01082, EC 4.2.1.2). Catalysed by fumarate hydratase, class I: fumB (GSVR_14360).
6. Fumarate <=> Succinate. Quinone + Succinate <=> Hydroquinone + Fumarate (R02164, EC 1.3.5.1). Catalysed by succinate dehydrogenase flavoprotein subunit: frdA (GSVR_26180); succinate dehydrogenase iron-sulfur subunit: frdB (GSVR_26170); succinate dehydrogenase cytochrome b subunit: frdC (GSVR_26190).
7. Succinate => Succinyl-CoA. ATP + Succinate + CoA <=> ADP + Orthophosphate + Succinyl-CoA (R00405, EC 6.2.1.5). Catalysed by succinyl-CoA synthetase alpha subunit: sucD_1 (GSVR_30060), sucD_2 (GSVR_30090), GSVR_41970; succinyl-CoA synthetase beta subunit: sucC_1 (GSVR_30070), sucC_2 (GSVR_30080), sucC_3 (GSVR_41980).
8. Succinyl-CoA => 2-Oxoglutarate. 2 Reduced ferredoxin + Succinyl-CoA + CO2 + 2 H+ <=> 2 Oxidized ferredoxin + 2-Oxoglutarate + CoA (R01197, EC 1.2.7.11, 1.2.7.3). Catalysed by 2-oxoglutarate/2-oxoacid ferredoxin oxidoreductase subunit alpha: vorA, korA; 2-oxoglutarate/2-oxoacid ferredoxin oxidoreductase subunit beta: vorB, korB; 2-oxoglutarate ferredoxin oxidoreductase subunit delta: vorD (GSVR_17430), korD (GSVR_20110); 2-oxoglutarate ferredoxin oxidoreductase subunit gamma: vorC (GSVR_17460), korC (GSVR_20140).
9. 2-Oxoglutarate => Isocitrate. Isocitrate + NADP+ <=> 2-Oxoglutarate + CO2 + NADPH + H+ (R00267, EC 1.1.1.42). Catalysed by isocitrate dehydrogenase: icd_1 (GSVR_20080), icd_2 (GSVR_20090).
10. Isocitrate => cis-Aconitate. Isocitrate <=> cis-Aconitate + H2O (R01900, EC 4.2.1.3). Catalysed by aconitate hydratase 2 / 2-methylisocitrate dehydratase: acnB (GSVR_22850).
11. cis-Aconitate => Citrate. Citrate <=> cis-Aconitate + H2O (R01325, EC 4.2.1.3). Catalysed by aconitate hydratase 2 / 2-methylisocitrate dehydratase: acnB.
12. Citrate => (3S)-Citryl-CoA. Reaction R01322. No gene is listed for this step.
13. (3S)-Citryl-CoA => Oxaloacetate + Acetyl-CoA. Reaction R00354. No gene is listed for this step.

Reductive acetyl-CoA pathway (Wood-Ljungdahl pathway) (module M00377, partly present)
1. CO2 => CO. CO + H2O + 2 Oxidized ferredoxin <=> CO2 + 2 Reduced ferredoxin + 2 H+ (R07157, EC 1.2.7.4). Catalysed by anaerobic carbon-monoxide dehydrogenase iron sulfur subunit: GSVR_27570; anaerobic carbon-monoxide dehydrogenase catalytic subunit: GSVR_24640.
2. From the substrate of step 1: CO2 => Formate. Formate + NADP+ <=> CO2 + NADPH + H+ (R00134, EC 1.17.1.10). Catalysed by formate dehydrogenase (NADP+) alpha subunit: sfrA (GSVR_06160); formate dehydrogenase (NADP+) beta subunit: sfrB (GSVR_06170).
3. Formate + Tetrahydrofolate => 10-Formyltetrahydrofolate. Reaction R00943. No gene is listed for this step.
4. 10-Formyltetrahydrofolate => 5,10-Methenyltetrahydrofolate. 5,10-Methenyltetrahydrofolate + H2O <=> 10-Formyltetrahydrofolate + H+ (R01655, EC 3.5.4.9). Catalysed by methylenetetrahydrofolate dehydrogenase (NADP+) / methenyltetrahydrofolate cyclohydrolase: folD2 (GSVR_04470).
5. 5,10-Methenyltetrahydrofolate => 5,10-Methylenetetrahydrofolate. 5,10-Methylenetetrahydrofolate + NADP+ <=> 5,10-Methenyltetrahydrofolate + NADPH (R01220, EC 1.5.1.5). Catalysed by methylenetetrahydrofolate dehydrogenase (NADP+) / methenyltetrahydrofolate cyclohydrolase: folD2.
6. 5,10-Methylenetetrahydrofolate => 5-Methyltetrahydrofolate. 5-Methyltetrahydrofolate + NAD+ <=> 5,10-Methylenetetrahydrofolate + NADH + H+ (R07168, EC 1.5.1.54). Catalysed by methylenetetrahydrofolate reductase (NADH): metF (GSVR_00530).
7. CO + 5-Methyltetrahydrofolate => Tetrahydrofolate + Acetyl-CoA. Reaction R02289 then R08433 or R10243. No gene is listed for this step.

Further reactions
  Acetyl-CoA => Malonyl-CoA. ATP + Acetyl-CoA + HCO3- <=> ADP + Orthophosphate + Malonyl-CoA (R00742, EC 6.4.1.2). Catalysed by acetyl-CoA carboxylase, biotin carboxylase subunit: accC (GSVR_25840); acetyl-CoA carboxylase carboxyl transferase subunit beta: accD (GSVR_12920); acetyl-CoA carboxylase biotin carboxyl carrier protein: accB (GSVR_25850).
  (S)-Methylmalonyl-CoA => (R)-Methylmalonyl-CoA. (R)-Methylmalonyl-CoA <=> (S)-Methylmalonyl-CoA (R02765, EC 5.1.99.1). Catalysed by methylmalonyl-CoA/ethylmalonyl-CoA epimerase: mceE (GSVR_39740).
  (R)-Methylmalonyl-CoA <=> Succinyl-CoA (R00833, EC 5.4.99.2). Catalysed by methylmalonyl-CoA mutase, N-terminal domain: GSVR_39730; methylmalonyl-CoA mutase, C-terminal domain: GSVR_41630.
  Acetoacetyl-CoA => Acetyl-CoA. 2 Acetyl-CoA <=> CoA + Acetoacetyl-CoA (R00238, EC 2.3.1.9). Catalysed by acetyl-CoA C-acetyltransferase: thlA (GSVR_10840), GSVR_40900.
  Acetate => Acetyl-CoA. ATP + Acetate + CoA <=> AMP + Diphosphate + Acetyl-CoA (R00235, EC 6.2.1.1). Catalysed by acetyl-CoA synthetase: acsA (GSVR_07220).

Other genes on the map
  accA (GSVR_30150): (GenBank) acetyl-coenzyme

Modules complete in this genome
  Phosphate acetyltransferase-acetate kinase pathway, acetyl-CoA => acetate (M00579)
